One subsystem of iFF708 (Sophlechim/Modelagem-in-silico-de-plataformas-microbianas-em-escala-gen-mica), a genome-scale metabolic model of Saccharomyces cerevisiae S288C: 282 reactions and 75 genes (part 1 of 2).

- H(+) [extracellular space] + L-aspartate_C4H7NO4 [extracellular space] ⇌ L-aspartate_C4H7NO4 [cytosol]. General amino acid permease AGP3, encoded by AGP3.
- H(+) [extracellular space] + L-aspartate_C4H7NO4 [extracellular space] ⇌ L-aspartate_C4H7NO4 [cytosol]. Dicarboxylic amino acid permease, encoded by DIP5.
- H(+) [extracellular space] + L-aspartate_C4H7NO4 [extracellular space] ⇌ L-aspartate_C4H7NO4 [cytosol]. General amino-acid permease GAP1, encoded by GAP1.
- L-glutamate_C5H9NO4 [extracellular space] ⇌ L-glutamate_C5H9NO4 [cytosol]. General amino acid permease AGP3, encoded by AGP3.
- L-glutamate_C5H9NO4 [extracellular space] ⇌ L-glutamate_C5H9NO4 [cytosol]. General amino acid permease AGP1, encoded by AGP1.
- L-glutamate_C5H9NO4 [extracellular space] ⇌ L-glutamate_C5H9NO4 [cytosol]. Dicarboxylic amino acid permease, encoded by DIP5.
- L-glutamate_C5H9NO4 [extracellular space] ⇌ L-glutamate_C5H9NO4 [cytosol]. General amino-acid permease GAP1, encoded by GAP1.
- L-glutamate_C5H9NO4 [extracellular space] ⇌ L-glutamate_C5H9NO4 [cytosol]. Sugar transporter STL1, encoded by STL1.
- L-glutamate_C5H9NO4 [extracellular space] ⇌ L-glutamate_C5H9NO4 [cytosol]. Sugar transporter STL1, encoded by STL1.
- H(+) [extracellular space] + phosphate_H3O4P [extracellular space] ⇌ phosphate_H3O4P [cytosol]. Inorganic phosphate transporter, encoded by PHO84.
- H(+) [extracellular space] + L-serine_C3H7NO3 [extracellular space] ⇌ L-serine_C3H7NO3 [cytosol]. General amino acid permease AGP3, encoded by AGP3.
- H(+) [extracellular space] + L-serine_C3H7NO3 [extracellular space] ⇌ L-serine_C3H7NO3 [cytosol]. General amino acid permease AGP1, encoded by AGP1.
- H(+) [extracellular space] + L-serine_C3H7NO3 [extracellular space] ⇌ L-serine_C3H7NO3 [cytosol]. General amino-acid permease GAP1, encoded by GAP1.
- H(+) [extracellular space] + L-serine_C3H7NO3 [extracellular space] ⇌ L-serine_C3H7NO3 [cytosol]. Dicarboxylic amino acid permease, encoded by DIP5.
- H(+) [extracellular space] + L-serine_C3H7NO3 [extracellular space] ⇌ L-serine_C3H7NO3 [cytosol]. High-affinity glutamine permease, encoded by GNP1.
- NH3_H3N [extracellular space] ⇌ NH3_H3N [cytosol]. Ammonium transporter MEP3, encoded by MEP3.
- NH3_H3N [extracellular space] ⇌ NH3_H3N [cytosol]. Ammonium transporter MEP1, encoded by MEP1.
- NH3_H3N [extracellular space] ⇌ NH3_H3N [cytosol]. Ammonium transporter MEP2, encoded by MEP2.
- spermine_C10H26N4 [extracellular space] → spermine_C10H26N4 [cytosol]. Transport of spermine, extracellular, no gene assigned.
- H(+) [extracellular space] + hypoxanthine_C5H4N4O [extracellular space] ⇌ hypoxanthine_C5H4N4O [cytosol]. Transport of hypoxanthine, extracellular, no gene assigned.
- alpha-D-glucose_C6H12O6 [extracellular space] → alpha-D-glucose_C6H12O6 [cytosol]. Probable glucose transporter HXT5, encoded by HXT5.
- D-fructose_C6H12O6 [extracellular space] → D-fructose_C6H12O6 [cytosol]. Probable glucose transporter HXT5, encoded by HXT5.
- alpha-D-mannose_C6H12O6 [extracellular space] → alpha-D-mannose_C6H12O6 [cytosol]. Probable glucose transporter HXT5, encoded by HXT5.
- alpha-D-mannose_C6H12O6 [extracellular space] → alpha-D-mannose_C6H12O6 [cytosol]. Hexose transporter HXT11, encoded by HXT11.
- D-fructose_C6H12O6 [extracellular space] → D-fructose_C6H12O6 [cytosol]. Hexose transporter HXT11, encoded by HXT11.
- oxidized glutathione_C20H32N6O12S2 [extracellular space] → oxidized glutathione_C20H32N6O12S2 [cytosol]. Transport of oxidized glutathione, extracellular, no gene assigned.
- alpha-D-glucose_C6H12O6 [extracellular space] → alpha-D-glucose_C6H12O6 [cytosol]. Hexose transporter HXT11, encoded by HXT11.
- deoxyuridine_C9H12N2O5 [extracellular space] + H(+) [extracellular space] → deoxyuridine_C9H12N2O5 [cytosol]. Transport of nucleosides and deoxynucleoside, extracellular, no gene assigned.
- D-galactose_C6H12O6 [extracellular space] → D-galactose_C6H12O6 [cytosol]. Hexose transporter HXT11, encoded by HXT11.
- alpha-D-glucose_C6H12O6 [extracellular space] → alpha-D-glucose_C6H12O6 [cytosol]. Hexose transporter HXT11, encoded by HXT11.
- oxygen [extracellular space] ⇌ oxygen [cytosol]. Transport of oxygen, extracellular, no gene assigned.
- formate_CH2O2 [extracellular space] ⇌ formate_CH2O2 [cytosol]. Transport of formate, extracellular, no gene assigned.
- D-galactose_C6H12O6 [extracellular space] → D-galactose_C6H12O6 [cytosol]. Galactose transporter, encoded by GAL2.
- pimelic acid_C7H12O4 [extracellular space] → pimelic acid_C7H12O4 [cytosol]. Transport of pimelic acid, extracellular, no gene assigned.
- xanthine_C5H4N4O2 [extracellular space] ⇌ xanthine_C5H4N4O2 [cytosol]. Transport of xanthine, extracellular, no gene assigned.
- H(+) [extracellular space] + cytosine_C4H5N3O [extracellular space] → cytosine_C4H5N3O [cytosol]. Purine-cytosine permease FCY22, encoded by FCY22.
- alpha-D-glucose_C6H12O6 [extracellular space] → alpha-D-glucose_C6H12O6 [cytosol]. High-affinity hexose transporter HXT6, encoded by HXT3.
- guanine_C5H5N5O [extracellular space] + H(+) [extracellular space] ⇌ guanine_C5H5N5O [cytosol]. Purine-cytosine permease FCY22, encoded by FCY22.
- guanine_C5H5N5O [extracellular space] + H(+) [extracellular space] ⇌ guanine_C5H5N5O [cytosol]. Purine-cytosine permease FCY2, encoded by FCY2.
- guanine_C5H5N5O [extracellular space] + H(+) [extracellular space] ⇌ guanine_C5H5N5O [cytosol]. Vitamin B6 transporter TPN1, encoded by TPN1.
- guanine_C5H5N5O [extracellular space] + H(+) [extracellular space] ⇌ guanine_C5H5N5O [cytosol]. Purine-cytosine permease FCY21, encoded by FCY21.
- D-fructose_C6H12O6 [extracellular space] → D-fructose_C6H12O6 [cytosol]. High-affinity hexose transporter HXT6, encoded by HXT3.
- adenine_C5H5N5 [extracellular space] + H(+) [extracellular space] → adenine_C5H5N5 [cytosol]. Purine-cytosine permease FCY22, encoded by FCY22.
- D-glucosamine 6-phosphate_C6H14NO8P [extracellular space] ⇌ D-glucosamine 6-phosphate_C6H14NO8P [cytosol]. Transport of D-glucosamine 6-phosphate, extracellular, no gene assigned.
- alpha-D-mannose_C6H12O6 [extracellular space] → alpha-D-mannose_C6H12O6 [cytosol]. High-affinity hexose transporter HXT6, encoded by HXT3.
- H(+) [extracellular space] + beta-D-fucose_C6H12O5 [extracellular space] ⇌ beta-D-fucose_C6H12O5 [cytosol]. Transport of fucose, extracellular, no gene assigned.
- H(+) [extracellular space] + thiamin_C12H17N4OS [extracellular space] → thiamin_C12H17N4OS [cytosol]. Putative thiamine transporter YOR071C, encoded by NRT1.
- thymine_C5H6N2O2 [extracellular space] ⇌ thymine_C5H6N2O2 [cytosol] + H(+) [extracellular space]. Transport of thymine, extracellular, no gene assigned.
- acetate_C2H4O2 [extracellular space] + H(+) [extracellular space] ⇌ acetate_C2H4O2 [cytosol]. acetate transport via proton symport, encoded by BPH1.
- 7,8-diaminononanoate_C9H20N2O2 [extracellular space] + H(+) [extracellular space] ⇌ 7,8-diaminononanoate_C9H20N2O2 [cytosol]. Transport of 7,8-diaminononanoate, extracellular, no gene assigned.
- 8-amino-7-oxononanoate_C9H17NO3 [extracellular space] + H(+) [extracellular space] ⇌ 8-amino-7-oxononanoate_C9H17NO3 [cytosol]. Transport of 8-amino-7-oxononanoate, extracellular, no gene assigned.
- palmitic acid_C16H32O2 [extracellular space] → palmitic acid_C16H32O2 [cytosol]. Transport of fatty acids, extracellular, no gene assigned.
- myo-inositol_C6H12O6 [extracellular space] + H(+) [extracellular space] → myo-inositol_C6H12O6 [cytosol]. Myo-inositol transporter 2, encoded by ITR2.
- alpha-D-glucose_C6H12O6 [extracellular space] → alpha-D-glucose_C6H12O6 [cytosol]. Hexose transporter HXT9, encoded by HXT9.
- D-galactose_C6H12O6 [extracellular space] → D-galactose_C6H12O6 [cytosol]. Hexose transporter HXT9, encoded by HXT9.
- H(+) [extracellular space] + pyruvate_C3H4O3 [extracellular space] → pyruvate_C3H4O3 [cytosol]. Carboxylic acid transporter protein homolog, encoded by JEN1.
- D-fructose_C6H12O6 [extracellular space] → D-fructose_C6H12O6 [cytosol]. Hexose transporter HXT9, encoded by HXT9.
- H(+) [extracellular space] + (R)-lactate_C3H6O3 [extracellular space] ⇌ (R)-lactate_C3H6O3 [cytosol]. Carboxylic acid transporter protein homolog, encoded by JEN1.
- alpha-D-mannose_C6H12O6 [extracellular space] → alpha-D-mannose_C6H12O6 [cytosol]. Hexose transporter HXT9, encoded by HXT9.
- myo-inositol_C6H12O6 [extracellular space] + H(+) [extracellular space] → myo-inositol_C6H12O6 [cytosol]. Myo-inositol transporter 1, encoded by ITR1.
- myristic acid_C14H28O2 [extracellular space] → myristic acid_C14H28O2 [cytosol]. Transport of fatty acids, extracellular, no gene assigned.
- H(+) [extracellular space] + biotin_C10H16N2O3S [extracellular space] → biotin_C10H16N2O3S [cytosol]. 7-keto 8-aminopelargonic acid transporter, encoded by BIO5.
- H(+) [extracellular space] + biotin_C10H16N2O3S [extracellular space] ⇌ biotin_C10H16N2O3S [cytosol]. H(+)/biotin symporter, encoded by VHT1.
- potassium [extracellular space] + H(+) [extracellular space] ⇌ potassium [cytosol]. High-affinity potassium transport protein, encoded by TRK1.
- H(+) [extracellular space] + L-glutamine_C5H10N2O3 [extracellular space] ⇌ L-glutamine_C5H10N2O3 [cytosol]. General amino acid permease AGP1, encoded by AGP1.
- H(+) [extracellular space] + L-glutamine_C5H10N2O3 [extracellular space] ⇌ L-glutamine_C5H10N2O3 [cytosol]. Dicarboxylic amino acid permease, encoded by DIP5.
- H(+) [extracellular space] + L-glutamine_C5H10N2O3 [extracellular space] ⇌ L-glutamine_C5H10N2O3 [cytosol]. General amino-acid permease GAP1, encoded by GAP1.
- H(+) [extracellular space] + L-glutamine_C5H10N2O3 [extracellular space] ⇌ L-glutamine_C5H10N2O3 [cytosol]. High-affinity glutamine permease, encoded by GNP1.
- L-asparagine_C4H8N2O3 [extracellular space] + H(+) [extracellular space] ⇌ L-asparagine_C4H8N2O3 [cytosol]. General amino acid permease AGP1, encoded by AGP1.
- L-asparagine_C4H8N2O3 [extracellular space] + H(+) [extracellular space] ⇌ L-asparagine_C4H8N2O3 [cytosol]. Dicarboxylic amino acid permease, encoded by DIP5.
- L-asparagine_C4H8N2O3 [extracellular space] + H(+) [extracellular space] ⇌ L-asparagine_C4H8N2O3 [cytosol]. General amino-acid permease GAP1, encoded by GAP1.
- L-asparagine_C4H8N2O3 [extracellular space] + H(+) [extracellular space] ⇌ L-asparagine_C4H8N2O3 [cytosol]. High-affinity glutamine permease, encoded by GNP1.
- H(+) [extracellular space] + L-isoleucine_C6H13NO2 [extracellular space] ⇌ L-isoleucine_C6H13NO2 [cytosol]. General amino acid permease AGP1, encoded by AGP1.
- H(+) [extracellular space] + L-isoleucine_C6H13NO2 [extracellular space] ⇌ L-isoleucine_C6H13NO2 [cytosol]. Leu/Val/Ile amino-acid permease, encoded by BAP2.
- H(+) [extracellular space] + L-isoleucine_C6H13NO2 [extracellular space] ⇌ L-isoleucine_C6H13NO2 [cytosol]. Valine/tyrosine/tryptophan amino-acid permease, encoded by TAT1.
- H(+) [extracellular space] + L-isoleucine_C6H13NO2 [extracellular space] ⇌ L-isoleucine_C6H13NO2 [cytosol]. Valine/tyrosine/tryptophan amino-acid permease, encoded by TAT1.
- H(+) [extracellular space] + L-isoleucine_C6H13NO2 [extracellular space] ⇌ L-isoleucine_C6H13NO2 [cytosol]. General amino-acid permease GAP1, encoded by GAP1.
- H(+) [extracellular space] + L-isoleucine_C6H13NO2 [extracellular space] ⇌ L-isoleucine_C6H13NO2 [cytosol]. Valine amino-acid permease, encoded by BAP3.
- H(+) [extracellular space] + L-histidine_C6H9N3O2 [extracellular space] ⇌ L-histidine_C6H9N3O2 [cytosol]. General amino acid permease AGP1, encoded by AGP1.
- H(+) [extracellular space] + L-histidine_C6H9N3O2 [extracellular space] ⇌ L-histidine_C6H9N3O2 [cytosol]. Valine/tyrosine/tryptophan amino-acid permease, encoded by TAT1.
- H(+) [extracellular space] + L-histidine_C6H9N3O2 [extracellular space] ⇌ L-histidine_C6H9N3O2 [cytosol]. Histidine permease, encoded by HIP1.
- H(+) [extracellular space] + L-histidine_C6H9N3O2 [extracellular space] ⇌ L-histidine_C6H9N3O2 [cytosol]. General amino-acid permease GAP1, encoded by GAP1.
- L-methionine_C5H11NO2S [extracellular space] + H(+) [extracellular space] ⇌ L-methionine_C5H11NO2S [cytosol]. General amino acid permease AGP1, encoded by AGP1.
- L-methionine_C5H11NO2S [extracellular space] + H(+) [extracellular space] ⇌ L-methionine_C5H11NO2S [cytosol]. Leu/Val/Ile amino-acid permease, encoded by BAP2.
- L-methionine_C5H11NO2S [extracellular space] + H(+) [extracellular space] ⇌ L-methionine_C5H11NO2S [cytosol]. General amino-acid permease GAP1, encoded by GAP1.
- L-methionine_C5H11NO2S [extracellular space] + H(+) [extracellular space] ⇌ L-methionine_C5H11NO2S [cytosol]. Low-affinity methionine permease, encoded by MUP3.
- L-methionine_C5H11NO2S [extracellular space] + H(+) [extracellular space] ⇌ L-methionine_C5H11NO2S [cytosol]. High-affinity methionine permease, encoded by MUP1.
- L-methionine_C5H11NO2S [extracellular space] + H(+) [extracellular space] ⇌ L-methionine_C5H11NO2S [cytosol]. Valine amino-acid permease, encoded by BAP3.
- L-methionine_C5H11NO2S [extracellular space] + H(+) [extracellular space] ⇌ L-methionine_C5H11NO2S [cytosol]. High-affinity glutamine permease, encoded by GNP1.
- L-leucine_C6H13NO2 [extracellular space] + H(+) [extracellular space] ⇌ L-leucine_C6H13NO2 [cytosol]. General amino acid permease AGP1, encoded by AGP1.
- L-leucine_C6H13NO2 [extracellular space] + H(+) [extracellular space] ⇌ L-leucine_C6H13NO2 [cytosol]. Leu/Val/Ile amino-acid permease, encoded by BAP2.
- L-leucine_C6H13NO2 [extracellular space] + H(+) [extracellular space] ⇌ L-leucine_C6H13NO2 [cytosol]. Valine/tyrosine/tryptophan amino-acid permease, encoded by TAT1.
- L-leucine_C6H13NO2 [extracellular space] + H(+) [extracellular space] ⇌ L-leucine_C6H13NO2 [cytosol]. Valine/tyrosine/tryptophan amino-acid permease, encoded by TAT1.
- L-leucine_C6H13NO2 [extracellular space] + H(+) [extracellular space] ⇌ L-leucine_C6H13NO2 [cytosol]. General amino-acid permease GAP1, encoded by GAP1.
- L-leucine_C6H13NO2 [extracellular space] + H(+) [extracellular space] ⇌ L-leucine_C6H13NO2 [cytosol]. Valine amino-acid permease, encoded by BAP3.
- L-leucine_C6H13NO2 [extracellular space] + H(+) [extracellular space] ⇌ L-leucine_C6H13NO2 [cytosol]. High-affinity glutamine permease, encoded by GNP1.
- L-phenylalanine_C9H11NO2 [extracellular space] + H(+) [extracellular space] ⇌ L-phenylalanine_C9H11NO2 [cytosol]. General amino acid permease AGP1, encoded by AGP1.
- L-phenylalanine_C9H11NO2 [extracellular space] + H(+) [extracellular space] ⇌ L-phenylalanine_C9H11NO2 [cytosol]. Leu/Val/Ile amino-acid permease, encoded by BAP2.
- L-phenylalanine_C9H11NO2 [extracellular space] + H(+) [extracellular space] ⇌ L-phenylalanine_C9H11NO2 [cytosol]. General amino-acid permease GAP1, encoded by GAP1.
- L-phenylalanine_C9H11NO2 [extracellular space] + H(+) [extracellular space] ⇌ L-phenylalanine_C9H11NO2 [cytosol]. Tryptophan permease, encoded by TAT2.
- L-phenylalanine_C9H11NO2 [extracellular space] + H(+) [extracellular space] ⇌ L-phenylalanine_C9H11NO2 [cytosol]. Valine amino-acid permease, encoded by BAP3.
- H(+) [extracellular space] + L-cysteine_C3H7NO2S [extracellular space] ⇌ L-cysteine_C3H7NO2S [cytosol]. Leu/Val/Ile amino-acid permease, encoded by BAP2.
- H(+) [extracellular space] + L-cysteine_C3H7NO2S [extracellular space] ⇌ L-cysteine_C3H7NO2S [cytosol]. Valine/tyrosine/tryptophan amino-acid permease, encoded by TAT1.
- H(+) [extracellular space] + L-cysteine_C3H7NO2S [extracellular space] ⇌ L-cysteine_C3H7NO2S [cytosol]. Tryptophan permease, encoded by TAT2.
- H(+) [extracellular space] + L-cysteine_C3H7NO2S [extracellular space] ⇌ L-cysteine_C3H7NO2S [cytosol]. Valine amino-acid permease, encoded by BAP3.
- H(+) [extracellular space] + L-cysteine_C3H7NO2S [extracellular space] ⇌ L-cysteine_C3H7NO2S [cytosol]. General amino-acid permease GAP1, encoded by GAP1.
- H(+) [extracellular space] + L-cysteine_C3H7NO2S [extracellular space] ⇌ L-cysteine_C3H7NO2S [cytosol]. High-affinity glutamine permease, encoded by GNP1.
- H(+) [extracellular space] + L-tryptophan_C11H12N2O2 [extracellular space] ⇌ L-tryptophan_C11H12N2O2 [cytosol]. Leu/Val/Ile amino-acid permease, encoded by BAP2.
- H(+) [extracellular space] + L-tryptophan_C11H12N2O2 [extracellular space] ⇌ L-tryptophan_C11H12N2O2 [cytosol]. Valine/tyrosine/tryptophan amino-acid permease, encoded by TAT1.
- H(+) [extracellular space] + L-tryptophan_C11H12N2O2 [extracellular space] ⇌ L-tryptophan_C11H12N2O2 [cytosol]. General amino-acid permease GAP1, encoded by GAP1.
- H(+) [extracellular space] + L-tryptophan_C11H12N2O2 [extracellular space] ⇌ L-tryptophan_C11H12N2O2 [cytosol]. Tryptophan permease, encoded by TAT2.
- H(+) [extracellular space] + L-tryptophan_C11H12N2O2 [extracellular space] ⇌ L-tryptophan_C11H12N2O2 [cytosol]. Valine amino-acid permease, encoded by BAP3.
- H(+) [extracellular space] + L-tryptophan_C11H12N2O2 [extracellular space] ⇌ L-tryptophan_C11H12N2O2 [cytosol]. Valine/tyrosine/tryptophan amino-acid permease, encoded by TAT1.
- H(+) [extracellular space] + L-alanine_C3H7NO2 [extracellular space] ⇌ L-alanine_C3H7NO2 [cytosol]. General amino acid permease AGP1, encoded by AGP1.
- H(+) [extracellular space] + L-alanine_C3H7NO2 [extracellular space] ⇌ L-alanine_C3H7NO2 [cytosol]. Dicarboxylic amino acid permease, encoded by DIP5.
- H(+) [extracellular space] + L-alanine_C3H7NO2 [extracellular space] ⇌ L-alanine_C3H7NO2 [cytosol]. Tryptophan permease, encoded by TAT2.
- H(+) [extracellular space] + L-alanine_C3H7NO2 [extracellular space] ⇌ L-alanine_C3H7NO2 [cytosol]. General amino-acid permease GAP1, encoded by GAP1.
- H(+) [extracellular space] + L-alanine_C3H7NO2 [extracellular space] ⇌ L-alanine_C3H7NO2 [cytosol]. Proline-specific permease, encoded by PUT4.
- H(+) [extracellular space] + L-valine_C5H11NO2 [extracellular space] ⇌ L-valine_C5H11NO2 [cytosol]. Leu/Val/Ile amino-acid permease, encoded by BAP2.
- H(+) [extracellular space] + L-valine_C5H11NO2 [extracellular space] ⇌ L-valine_C5H11NO2 [cytosol]. Valine/tyrosine/tryptophan amino-acid permease, encoded by TAT1.
- H(+) [extracellular space] + L-valine_C5H11NO2 [extracellular space] ⇌ L-valine_C5H11NO2 [cytosol]. General amino acid permease AGP1, encoded by AGP1.
- H(+) [extracellular space] + L-valine_C5H11NO2 [extracellular space] ⇌ L-valine_C5H11NO2 [cytosol]. General amino-acid permease GAP1, encoded by GAP1.
- H(+) [extracellular space] + L-valine_C5H11NO2 [extracellular space] ⇌ L-valine_C5H11NO2 [cytosol]. Valine amino-acid permease, encoded by BAP3.
- riboflavin_C17H20N4O6 [extracellular space] + H(+) [extracellular space] → riboflavin_C17H20N4O6 [cytosol]. Transport of riboflavin, extracellular, no gene assigned.
- H(+) [extracellular space] + L-tyrosine_C9H11NO3 [extracellular space] ⇌ L-tyrosine_C9H11NO3 [cytosol]. Leu/Val/Ile amino-acid permease, encoded by BAP2.
- H(+) [extracellular space] + L-tyrosine_C9H11NO3 [extracellular space] ⇌ L-tyrosine_C9H11NO3 [cytosol]. Valine/tyrosine/tryptophan amino-acid permease, encoded by TAT1.
- H(+) [extracellular space] + L-tyrosine_C9H11NO3 [extracellular space] ⇌ L-tyrosine_C9H11NO3 [cytosol]. General amino acid permease AGP1, encoded by AGP1.
- H(+) [extracellular space] + L-tyrosine_C9H11NO3 [extracellular space] ⇌ L-tyrosine_C9H11NO3 [cytosol]. General amino-acid permease GAP1, encoded by GAP1.
- H(+) [extracellular space] + L-tyrosine_C9H11NO3 [extracellular space] ⇌ L-tyrosine_C9H11NO3 [cytosol]. Tryptophan permease, encoded by TAT2.
- H(+) [extracellular space] + L-tyrosine_C9H11NO3 [extracellular space] ⇌ L-tyrosine_C9H11NO3 [cytosol]. Valine amino-acid permease, encoded by BAP3.
- H(+) [extracellular space] + L-tyrosine_C9H11NO3 [extracellular space] ⇌ L-tyrosine_C9H11NO3 [cytosol]. Valine/tyrosine/tryptophan amino-acid permease, encoded by TAT1.
- H(+) [extracellular space] + succinate_C4H6O4 [extracellular space] ⇌ succinate_C4H6O4 [cytosol]. Transport of succinate, extracellular, no gene assigned.
- alpha-D-mannose_C6H12O6 [extracellular space] → alpha-D-mannose_C6H12O6 [cytosol]. High-affinity hexose transporter HXT6, encoded by HXT7.
- alpha-D-glucose_C6H12O6 [extracellular space] → alpha-D-glucose_C6H12O6 [cytosol]. High-affinity hexose transporter HXT6, encoded by HXT7.
- D-fructose_C6H12O6 [extracellular space] → D-fructose_C6H12O6 [cytosol]. High-affinity hexose transporter HXT6, encoded by HXT7.
- CO2_CO2 [extracellular space] ⇌ CO2_CO2 [cytosol]. Transport of carbon dioxide, extracellular, no gene assigned.
- ethanol_C2H6O [extracellular space] ⇌ ethanol_C2H6O [cytosol]. Transport of ethanol, extracellular, no gene assigned.
- H(+) [extracellular space] + fumarate_C4H4O4 [extracellular space] ⇌ fumarate_C4H4O4 [cytosol]. Transport of dicarboxylates, extracellular, no gene assigned.
- H(+) [extracellular space] + cytosine_C4H5N3O [extracellular space] → cytosine_C4H5N3O [cytosol]. Purine-cytosine permease FCY2, encoded by FCY2.
- adenine_C5H5N5 [extracellular space] + H(+) [extracellular space] → adenine_C5H5N5 [cytosol]. Purine-cytosine permease FCY2, encoded by FCY2.
- H(+) [extracellular space] + citrate_C6H8O7 [extracellular space] ⇌ citrate_C6H8O7 [cytosol]. Transport of citrate, extracellular, no gene assigned.

Subsystem: Transport, extracellular